Various types of N-glycan biosynthesis in Thermofilum pendens (strain Hrk 5)
Subsystem of Path2Models BMID000000141840, a genome-scale metabolic model of Thermofilum pendens (strain Hrk 5). It holds 1 reaction and 1 gene.
The model assigns no subsystems; reactions are grouped by the KEGG pathway of their KEGG reaction, so a group may be only a fragment of its pathway. Arrows are two-way because the pipeline did not curate directions.

reaction | equation | compartment | EC | gene rule | PMID
R05976_c | Dolichyl diphosphate + MNXM9288 <-> Protein asparagine + MNXM9308 | intracellular | 2.4.99.18 | TPEN_RS03320 [Tpen_0640] | -